A KEGG organism pathway
Organism: Desulfovibrio sp. 86 (Prokaryotes > Bacteria > Thermodesulfobacteriota > Desulfovibrio)
Projected from a reference pathway through KEGG orthologs, so not all of it need apply to this organism.
Only part of this genome's gene assignments is listed here.

Reaction sequence 1 (genes listed for only part of it):
(1) L-Glutamate => 4-Aminobutanoate. L-Glutamate <=> 4-Aminobutanoate + CO2 (R00261, EC 4.1.1.15). Catalysed by glutamate decarboxylase: gadA (DESU86_1586).
(2) 4-Aminobutanoate <=> Succinate semialdehyde. Reaction R01648 or R10178.
(3) Succinate semialdehyde => Succinate. Succinate semialdehyde + NAD+ + H2O <=> Succinate + NADH + H+ (R00713, EC 1.2.1.16). Catalysed by succinate-semialdehyde dehydrogenase / glutarate-semialdehyde dehydrogenase: gabD (DESU86_0920), gabD (DESU86_3068). Alternatively: Succinate semialdehyde + NADP+ + H2O <=> Succinate + NADPH + H+ (R00714, EC 1.2.1.16, 1.2.1.79). Catalysed by succinate-semialdehyde dehydrogenase / glutarate-semialdehyde dehydrogenase: gabD.

Further reactions:
- L-Glutamate <=> Ammonia + 2-Oxoglutarate. L-Glutamate + NADP+ + H2O <=> 2-Oxoglutarate + Ammonia + NADPH + H+ (R00248, EC 1.4.1.13, 1.4.1.4). Catalysed by glutamate dehydrogenase (NADP+): gdh (DESU86_0041); glutamate synthase (NADPH) small chain: sudA (DESU86_1072), sudA (DESU86_1370).
- L-Glutamine + 2-Oxoglutarate => L-Glutamate. 2 L-Glutamate + NADP+ <=> L-Glutamine + 2-Oxoglutarate + NADPH + H+ (R00114, EC 1.4.1.13). Catalysed by glutamate synthase (NADPH) small chain: sudA.
- L-Glutamate => L-Glutamine. ATP + L-Glutamate + Ammonia <=> ADP + Orthophosphate + L-Glutamine (R00253, EC 6.3.1.2). Catalysed by glutamine synthetase: glnA (DESU86_0048), glnA (DESU86_2874).
- L-Glutamine => Ammonia + L-Glutamate. L-Glutamine + H2O <=> L-Glutamate + Ammonia (R00256, EC 3.5.1.2, 6.3.5.5). Catalysed by glutaminase: ybaS (DESU86_1582); carbamoyl-phosphate synthase large subunit: carB (DESU86_0215); carbamoyl-phosphate synthase small subunit: pyrAA (DESU86_0214); phosphoribosylformylglycinamidine synthase subunit PurQ / glutaminase: purQ (DESU86_0151).
- L-Glutamine => Carbamoyl phosphate. 2 ATP + L-Glutamine + HCO3- + H2O <=> 2 ADP + Orthophosphate + L-Glutamate + Carbamoyl phosphate (R00575, EC 6.3.5.5). Catalysed by carbamoyl-phosphate synthase large subunit: carB; carbamoyl-phosphate synthase small subunit: pyrAA.
- L-Glutamine => D-Glucosamine 6-phosphate. L-Glutamine + D-Fructose 6-phosphate <=> L-Glutamate + D-Glucosamine 6-phosphate (R00768, EC 2.6.1.16). Catalysed by glutamine---fructose-6-phosphate transaminase (isomerizing): glmS (DESU86_1653).
- L-Glutamine => 5-Phosphoribosylamine. 5-Phosphoribosylamine + Diphosphate + L-Glutamate <=> L-Glutamine + 5-Phospho-alpha-D-ribose 1-diphosphate + H2O (R01072, EC 2.4.2.14). Catalysed by amidophosphoribosyltransferase: purF (DESU86_1633).
- L-Aspartate <=> Oxaloacetate. L-Aspartate + 2-Oxoglutarate <=> Oxaloacetate + L-Glutamate (R00355, EC 2.6.1.1). Catalysed by aspartate aminotransferase: aspC (DESU86_1404).
- L-Asparagine => L-Aspartate. L-Asparagine + H2O <=> L-Aspartate + Ammonia (R00485, EC 3.5.1.1). Catalysed by L-asparaginase: ansA (DESU86_1673).
- L-Aspartate => N6-(1,2-Dicarboxyethyl)-AMP. GTP + IMP + L-Aspartate <=> GDP + Orthophosphate + N6-(1,2-Dicarboxyethyl)-AMP (R01135, EC 6.3.4.4). Catalysed by adenylosuccinate synthase: purA (DESU86_1871).
- N6-(1,2-Dicarboxyethyl)-AMP => Fumarate. N6-(1,2-Dicarboxyethyl)-AMP <=> Fumarate + AMP (R01083, EC 4.3.2.2). Catalysed by adenylosuccinate lyase: purB (DESU86_1835).
- L-Aspartate => N-Carbamoyl-L-aspartate. Carbamoyl phosphate + L-Aspartate <=> Orthophosphate + N-Carbamoyl-L-aspartate (R01397, EC 2.1.3.2). Catalysed by aspartate carbamoyltransferase catalytic subunit: pyrB (DESU86_0922).
- L-Aspartate => N-(L-Arginino)succinate. ATP + L-Citrulline + L-Aspartate <=> AMP + Diphosphate + N-(L-Arginino)succinate (R01954, EC 6.3.4.5). Catalysed by argininosuccinate synthase: argG (DESU86_0216).

The pathway described above: Alanine, aspartate and glutamate metabolism - Desulfovibrio sp. 86
KEGG pathway delf00250
Class: Metabolism > Amino acid metabolism
